AGORA2 Enterococcus faecalis B1874: Pyrimidine synthesis
Organism: Enterococcus faecalis B1874
22 reactions and 15 genes.

1. Carbamoyl-Phosphate Synthase (Glutamine-Hydrolysing) (CBPS), EC 6.3.5.5
   2 ATP + L-glutamine + Water + Bicarbonate -> 2 ADP + Carbamoyl phosphate + L-glutamate + 2 proton + hydrogenphosphate  (cytosol)
   Genes: 1157353.3.1642_1.peg or 1157353.3.1643_4.peg

2. aspartate carbamoyltransferase (ASPCT), EC 2.1.3.2
   L-aspartate + Carbamoyl phosphate -> N-Carbamoyl-L-aspartate + proton + hydrogenphosphate  (cytosol)
   Genes: 1157353.3.1645_5.peg

3. Dihydroorotase (DHORTS), EC 3.5.2.3
   (S)-dihydroorotate + Water <-> N-Carbamoyl-L-aspartate + proton  (cytosol)
   Genes: 1157353.3.1644_6.peg

4. CTP Synthase (Glutamine) (CTPS2), EC 6.3.4.2
   ATP + L-glutamine + Water + UTP -> ADP + CTP + L-glutamate + 2 proton + hydrogenphosphate  (cytosol)
   Genes: 1157353.3.1096_19.peg

5. Fumarate dependent DHORD (DHORDfum), EC 1.3.98.1
   (S)-dihydroorotate + Fumarate -> Orotate + Succinate  (cytosol)
   Genes: 1157353.3.274_9.peg

6. Orotidine-5-phosphate pyrophosphate phosphoribosyltransferase (OROTPT), EC 2.4.2.10
   Orotate + 5-Phospho-alpha-D-ribose 1-diphosphate -> Orotidine 5-phosphate + Diphosphate  (cytosol)
   Genes: 1157353.3.1638_13.peg

7. Orotidine-5-Phosphate Decarboxylase (OMPDC), EC 4.1.1.23
   proton + Orotidine 5-phosphate -> Carbon dioxide + UMP  (cytosol)
   Genes: 1157353.3.1639_14.peg

8. Uridine Kinase (ATP:Uridine) (URIK1), EC 2.7.1.213, 2.7.1.48
   ATP + Uridine -> ADP + proton + UMP  (cytosol)
   Genes: S9O_RS08125

9. cytidine kinase (dCTP:Cytidine) (URIK10), EC 2.7.1.48
   Cytidine + dCTP -> CMP + dCDP + proton  (cytosol)
   Genes: S9O_RS08125

10. cytidine kinase (dUTP:Cytidine) (URIK11), EC 2.7.1.48
   Cytidine + dUTP -> CMP + dUDP + proton  (cytosol)
   Genes: S9O_RS08125

11. cytidine kinase (dATP:Cytidine) (URIK12), EC 2.7.1.48
   Cytidine + dATP -> CMP + dADP + proton  (cytosol)
   Genes: S9O_RS08125

12. cytidine kinase (dGTP:Cytidine) (URIK13), EC 2.7.1.48
   Cytidine + dGTP -> CMP + dGDP + proton  (cytosol)
   Genes: S9O_RS08125

13. cytidine kinase (dTTP:Cytidine) (URIK14), EC 2.7.1.48
   Cytidine + dTTP -> CMP + dTDP + proton  (cytosol)
   Genes: S9O_RS08125

14. uridine kinase (GTP:Uridine) (URIK2), EC 2.7.1.48
   GTP + Uridine -> GDP + proton + UMP  (cytosol)
   Genes: S9O_RS08125

15. uridine kinase (ITP:Uridine) (URIK3), EC 2.7.1.48
   ITP(3-) + Uridine -> proton + IDP(3-) + UMP  (cytosol)
   Genes: S9O_RS08125

16. uridine kinase (UTP:Uridine) (URIK4), EC 2.7.1.48
   Uridine + UTP -> proton + UDP + UMP  (cytosol)
   Genes: S9O_RS08125

17. uridine kinase (dCTP:Uridine) (URIK5), EC 2.7.1.48
   dCTP + Uridine -> dCDP + proton + UMP  (cytosol)
   Genes: S9O_RS08125

18. uridine kinase (dUTP:Uridine) (URIK6), EC 2.7.1.48
   dUTP + Uridine -> dUDP + proton + UMP  (cytosol)
   Genes: S9O_RS08125

19. uridine kinase (dATP:Uridine) (URIK7), EC 2.7.1.48
   dATP + Uridine -> dADP + proton + UMP  (cytosol)
   Genes: S9O_RS08125

20. uridine kinase (dGTP:Uridine) (URIK8), EC 2.7.1.48
   dGTP + Uridine -> dGDP + proton + UMP  (cytosol)
   Genes: S9O_RS08125

21. uridine kinase (dTTP:Uridine) (URIK9), EC 2.7.1.48
   dTTP + Uridine -> dTDP + proton + UMP  (cytosol)
   Genes: S9O_RS08125

22. yUMP synthetase (YUMPS), EC 4.2.1.70
   alpha-D-Ribose 5-phosphate + uracil <-> Water + Pseudouridine 5-phosphate  (cytosol)
   Genes: (S9O_RS10440 and (S9O_RS18565 or S9O_RS05160)) or unknown genes and S9O_RS11645 and S9O_RS12510 and unknown gene and S9O_RS07395)

Genes: 1157353.3.1645_5.peg, 1157353.3.1642_1.peg, 1157353.3.1643_4.peg, 1157353.3.1096_19.peg, 1157353.3.274_9.peg, 1157353.3.1644_6.peg, 1157353.3.1639_14.peg, 1157353.3.1638_13.peg, S9O_RS08125, S9O_RS10440, S9O_RS18565, S9O_RS05160, S9O_RS11645, S9O_RS12510, S9O_RS07395